One subsystem of Path2Models BMID000000142366, a genome-scale metabolic model of Vibrio cholerae LMA3984-4: 29 reactions and 20 genes.
The model assigns no subsystems; reactions are grouped by the KEGG pathway of their KEGG reaction, so a group may be only a fragment of its pathway. Arrows are two-way because the pipeline did not curate directions.

1. 4-(2-carboxyphenyl)-4-oxobutanoyl-CoA dehydratase (cyclizing), EC 4.1.3.36
   H2O + 1,4-dihydroxy-2-naphthoyl-CoA(4-) <=> H(+) + 4-(2'-carboxyphenyl)-4-oxobutyryl-CoA  (intracellular)
   Genes: VCLMA_A1714

2. O-Succinylbenzoate:CoA ligase (AMP-forming), EC 6.2.1.26
   diphosphate(3-) + AMP + 4-(2'-carboxyphenyl)-4-oxobutyryl-CoA <=> CoA + 2-succinatobenzoate + ATP  (intracellular)
   Genes: VCLMA_A1712

3. (1R,6R)-6-hydroxy-2-succinylcyclohexa-2,4-diene-1-carboxylate hydrolyase (2-succinylbenzoate-forming), EC 4.2.1.113
   2-succinatobenzoate + H2O <=> (1R,6R)-2-(3-carboxylatopropanoyl)-6-hydroxycyclohexa-2,4-diene-1-carboxylate  (intracellular)
   Genes: VCLMA_A1713

4. 2-succinyl-6-hydroxy-2,4-cyclohexadiene-1-carboxylate synthase, EC 4.2.99.20
   (1R,6R)-2-(3-carboxylatopropanoyl)-6-hydroxycyclohexa-2,4-diene-1-carboxylate + pyruvate <=> 2-succinyl-5-enolpyruvyl-6-hydroxy-3-cyclohexene-1-carboxylate  (intracellular)
   Genes: VCLMA_A1715

5. 2-succinyl-5-enolpyruvyl-6-hydroxy-3-cyclohexene-1-carboxylate synthase, EC 2.2.1.9
   H(+) + 2-oxoglutarate + isochorismate(2-) <=> CO(2) + 2-succinyl-5-enolpyruvyl-6-hydroxy-3-cyclohexene-1-carboxylate  (intracellular)
   Genes: VCLMA_A1716

6. 4-hydroxy-3-polyprenylbenzoate carboxy-lyase, EC 4.1.1.-
   H(+) + 4-Hydroxy-3-polyprenylbenzoate <=> CO(2) + 2-Polyprenylphenol  (intracellular)
   Genes: VCLMA_A0272 or VCLMA_A2239

7. 2-polyprenylphenol,NADPH:oxygen oxidoreductase (6-hydroxylating)
   H2O + NADP(+) + 2-Polyprenyl-6-hydroxyphenol <=> H(+) + dioxygen + 2-Polyprenylphenol + NADPH  (intracellular)
   Genes: VCLMA_A0080

8. R04987, EC 1.14.13.-
   3-(all-trans-octaprenyl)benzene-1,2-diol + H2O + NADP(+) <=> H(+) + 2-octaprenylphenol + dioxygen + NADPH  (intracellular)
   Genes: VCLMA_A0080

9. 3-octaprenyl-4-hydroxybenzoate carboxy-lyase, EC 4.1.1.-
   H(+) + 4-hydroxy-3-octaprenylbenzoate <=> CO(2) + 2-octaprenylphenol  (intracellular)
   Genes: VCLMA_A0272 or VCLMA_A2239

10. 4-Hydroxyphenylpyruvate:oxygen oxidoreductase (hydroxylating,decarboxylating), EC 1.13.11.27
   CO(2) + homogentisate <=> 3-(4-hydroxyphenyl)pyruvate + dioxygen  (intracellular)
   Genes: VCLMA_A1183

11. L-tyrosine:2-oxoglutarate aminotransferase, EC 2.6.1.1, 2.6.1.5, 2.6.1.57, 2.6.1.9
   2-oxoglutarate + L-tyrosine zwitterion <=> 3-(4-hydroxyphenyl)pyruvate + L-glutamate  (intracellular)
   Genes: VCLMA_A0988 or VCLMA_A1136

12. R08773, EC 1.14.13.-
   H2O + 2-Polyprenyl-6-methoxy-1,4-benzoquinone <=> dioxygen + 2-Polyprenyl-6-methoxyphenol  (intracellular)
   Genes: VCLMA_A2178

13. S-adenosyl-L-methionine:3-polyprenylcatechol 1-O-methyltransferase, EC 2.1.1.222
   H(+) + S-adenosyl-L-homocysteine + 2-Polyprenyl-6-methoxyphenol <=> S-adenosyl-L-methionine + 2-Polyprenyl-6-hydroxyphenol  (intracellular)
   Genes: VCLMA_A1101

14. S-adenosyl-L-methionine:3-(all-trans-octaprenyl)benzene-1,2-diol 2-O-methyltransferase, EC 2.1.1.222, 2.1.1.64
   H(+) + 2-methoxy-6-(all-trans-octaprenyl)phenol + S-adenosyl-L-homocysteine <=> S-adenosyl-L-methionine + 3-(all-trans-octaprenyl)benzene-1,2-diol  (intracellular)
   Genes: VCLMA_A1101

15. R08781, EC 2.1.1.114, 2.1.1.64
   S-adenosyl-L-homocysteine + Ubiquinone <=> S-adenosyl-L-methionine + 2-Polyprenyl-3-methyl-5-hydroxy-6-methoxy-1,4-benzoquinone  (intracellular)
   Genes: VCLMA_A1101

16. R08775, EC 1.14.13.-
   H2O + NADP(+) + 2-Polyprenyl-3-methyl-5-hydroxy-6-methoxy-1,4-benzoquinone <=> H(+) + dioxygen + NADPH + 2-Polyprenyl-3-methyl-6-methoxy-1,4-benzoquinone  (intracellular)
   Genes: VCLMA_A0822

17. R08774, EC 2.1.1.201
   S-adenosyl-L-homocysteine + 2-Polyprenyl-3-methyl-6-methoxy-1,4-benzoquinone <=> S-adenosyl-L-methionine + 2-Polyprenyl-6-methoxy-1,4-benzoquinone  (intracellular)
   Genes: VCLMA_A0078

18. R05614, EC 2.1.1.64
   H(+) + S-adenosyl-L-homocysteine + Ubiquinone-8 <=> S-adenosyl-L-methionine + 5-hydroxy-6-methoxy-3-methyl-2-octaprenyl-1,4-benzoquinone  (intracellular)
   Genes: VCLMA_A1101

19. 2-Octaprenyl-3-methyl-6-methoxy-1,4-benzoquinone ,NADPH2:oxygen oxidoreductase, EC 1.14.13.-
   H2O + NADP(+) + 5-hydroxy-6-methoxy-3-methyl-2-octaprenyl-1,4-benzoquinone <=> H(+) + dioxygen + NADPH + 2-Octaprenyl-3-methyl-6-methoxy-1,4-benzoquinone  (intracellular)
   Genes: VCLMA_A0822

20. methyltransferase, EC 2.1.1.163, 2.1.1.201
   H(+) + S-adenosyl-L-homocysteine + 2-Octaprenyl-3-methyl-6-methoxy-1,4-benzoquinone <=> S-adenosyl-L-methionine + 6-methoxy-2-octaprenyl-1,4-benzoquinone  (intracellular)
   Genes: VCLMA_A0078

21. R04989, EC 1.14.13.-
   2-methoxy-6-(all-trans-octaprenyl)phenol + dioxygen + NADPH <=> 6-methoxy-2-octaprenyl-1,4-benzoquinone + H2O + NADP(+)  (intracellular)
   Genes: VCLMA_A2178

22. R06859, EC 2.1.1.163
   H(+) + Phylloquinone + S-adenosyl-L-homocysteine <=> S-adenosyl-L-methionine + demethylphylloquinone  (intracellular)
   Genes: VCLMA_A0078

23. R06858, EC 2.5.1.-
   1,4-dihydroxy-2-naphthoate + Phytyl diphosphate <=> diphosphate(3-) + CO(2) + demethylphylloquinone  (intracellular)
   Genes: VCLMA_A2363

24. all-trans-polyprenyl diphosphate:1,4-dihydroxy-2-naphthoate polyprenyltransferase, EC 2.5.1.74
   1,4-dihydroxy-2-naphthoate + all-trans-Octaprenyl diphosphate <=> diphosphate(3-) + CO(2) + 2-Demethylmenaquinone  (intracellular)
   Genes: VCLMA_A2363

25. S-adenosyl-L-methione:demethylmenaquinone methyltransferase, EC 2.1.1.163
   H(+) + S-adenosyl-L-homocysteine + Menaquinone <=> S-adenosyl-L-methionine + 2-Demethylmenaquinone  (intracellular)
   Genes: VCLMA_A0078

26. Polyisopentenylpyrolinate:4-hydroxybenzoate nonaprenyltransferase, EC 2.5.1.-, 2.5.1.39
   H(+) + diphosphate(3-) + 4-Hydroxy-3-polyprenylbenzoate <=> 4-hydroxybenzoate + all-trans-Polyprenyl diphosphate  (intracellular)
   Genes: VCLMA_A0089

27. chorismate pyruvate-lyase (4-hydroxybenzoate-forming), EC 4.1.3.40
   4-hydroxybenzoate + pyruvate <=> chorismate(2-)  (intracellular)
   Genes: VCLMA_A0090

28. chorismate hydroxymutase, EC 5.4.4.2, 5.4.99.6
   chorismate(2-) <=> isochorismate(2-)  (intracellular)
   Genes: VCLMA_A0685 or VCLMA_A1717

29. all-trans-octaprenyl-diphosphate:4-hydroxybenzoate 3-octaprenyltransferase, EC 2.5.1.-, 2.5.1.39
   4-hydroxybenzoate + all-trans-Octaprenyl diphosphate <=> diphosphate(3-) + 4-hydroxy-3-octaprenylbenzoate  (intracellular)
   Genes: VCLMA_A0089

Genes: VCLMA_A1715, VCLMA_A1714, VCLMA_A1712, VCLMA_A1713, VCLMA_A1716, VCLMA_A1101, VCLMA_A0080, VCLMA_A0272, VCLMA_A2239, VCLMA_A0090, VCLMA_A0685, VCLMA_A1717, VCLMA_A1183, VCLMA_A0089, VCLMA_A0078, VCLMA_A2363, VCLMA_A2178, VCLMA_A0822, VCLMA_A0988, VCLMA_A1136

Subsystem: Ubiquinone and other terpenoid-quinone biosynthesis